ST32111_grampos_2022gapclosed (jeremymchacon/comets_protocols): Xylan Metabolism
Organism: an organism or community that the file does not name
6 reactions and 3 genes.
The model file names no subsystems; reactions are grouped by the subsystem or pathway that their identifiers have in BiGG, VMH, KEGG or MetaCyc, so a group may be only a fragment of its pathway.

- H2O + Xylan (4 backbone units, 1 glcur side chain) ⇌ D-Glucuronate + Xylotetraose in the cytosol. Alpha-glucuronidase, de-branching xylan, no gene assigned.
- 3 H2O + Xylotetraose ⇌ 4 D-Xylose in the cytosol. Exo-xylosidase, encoded by G_ST2785555119 or ST2785558739.
- 2 H2O + Xylotriose ⇌ 3 D-Xylose in the cytosol. Exo-xylosidase, encoded by G_ST2785555119 or ST2785558739.
- H2O + Xylobiose ⇌ 2 D-Xylose in the cytosol. Exo-xylosidase, encoded by G_ST2785555119 or ST2785558739.
- H2O + Xylan (12 backbone units, 3 glcur side chain) → Xylan (4 backbone units, 1 glcur side chain) + Xylan (8 backbone units, 2 glcur side chain) in the extracellular space. Xylanase (endo-acting) (extracellular), encoded by ST2785554029.
- H2O + Xylan (8 backbone units, 2 glcur side chain) → 2 Xylan (4 backbone units, 1 glcur side chain) in the extracellular space. Xylanase (endo-acting) (extracellular), encoded by ST2785554029.